Path2Models BMID000000141775: Aminobenzoate degradation
Organism: Bifidobacterium longum subsp. longum (strain JDM301)
1 reaction and 1 gene.
The model assigns no subsystems; reactions are grouped by the KEGG pathway of their KEGG reaction, so a group may be only a fragment of its pathway. Arrows are two-way because the pipeline did not curate directions.

- H2O + 4-nitrophenyl phosphate <-> H(+) + 4-nitrophenolate + phosphate in the intracellular. 4-Nitrophenyl phosphate phosphohydrolase (EC 3.1.3.1, 3.1.3.2, 3.1.3.41), encoded by BLJ_0122.